One subsystem of Path2Models BMID000000142299, a genome-scale metabolic model of Butyrivibrio fibrisolvens 16/4: 18 reactions and 7 genes.
The model assigns no subsystems; reactions are grouped by the KEGG pathway of their KEGG reaction, so a group may be only a fragment of its pathway. Arrows are two-way because the pipeline did not curate directions.

1. dihydrofolate:NAD+ oxidoreductase, EC 1.5.1.3
   H(+) + NADH(2-) + folate <-> dihydrofolate(2-) + NAD(+)  (intracellular)
   Genes: CIY_01280

2. 5,6,7,8-tetrahydrofolate:NAD+ oxidoreductase, EC 1.5.1.3
   H(+) + NADH(2-) + dihydrofolate(2-) <-> (6S)-5,6,7,8-tetrahydrofolate + NAD(+)  (intracellular)
   Genes: CIY_01280

3. 5,6,7,8-tetrahydrofolate:NAD+ oxidoreductase, EC 1.5.1.3
   2 H(+) + 2 NADH(2-) + folate <-> (6S)-5,6,7,8-tetrahydrofolate + 2 NAD(+)  (intracellular)
   Genes: CIY_01280

4. 5,6,7,8-tetrahydrofolate:NADP+ oxidoreductase, EC 1.5.1.3
   H(+) + dihydrofolate(2-) + NADPH <-> NADP(+) + (6S)-5,6,7,8-tetrahydrofolate  (intracellular)
   Genes: CIY_01280

5. dihydrofolate:NADP+ oxidoreductase, EC 1.5.1.3
   H(+) + NADPH + folate <-> dihydrofolate(2-) + NADP(+)  (intracellular)
   Genes: CIY_01280

6. 7,8-dihydropteroate:L-glutamate ligase (ADP-forming), EC 6.3.2.12, 6.3.2.17
   H(+) + dihydrofolate(2-) + ADP + phosphate <-> ATP + L-glutamate + 7,8-dihydropteroate  (intracellular)
   Genes: CIY_22460

7. Tetrahydrofolyl-[Glu](n):L-glutamate gamma-ligase (ADP-forming), EC 6.3.2.17
   Tetrahydrofolyl-[Glu](n) + ATP + L-glutamate <-> Tetrahydrofolyl-[Glu](n) + ADP + phosphate  (intracellular)
   Genes: CIY_22460

8. Tetrahydrofolate:L-glutamate gamma-ligase (ADP-forming), EC 6.3.2.17
   ATP + (6S)-5,6,7,8-tetrahydrofolate + L-glutamate <-> a tetrahydrofolate-glutamate + ADP + phosphate  (intracellular)
   Genes: CIY_22460

9. 5,6,7,8-tetrahydrofolate:NADP+ oxidoreductase, EC 1.5.1.3
   2 H(+) + 2 NADPH + folate <-> 2 NADP(+) + (6S)-5,6,7,8-tetrahydrofolate  (intracellular)
   Genes: CIY_01280

10. 7-aminomethyl-7-carbaguanine:NADP+ oxidoreductase, EC 1.7.1.13
   3 H(+) + 7-cyano-7-deazaguanine + 2 NADPH <-> 7-ammoniomethyl-7-deazaguanine + 2 NADP(+)  (intracellular)
   Genes: CIY_23300

11. GTP 8,9-hydrolase, EC 3.5.4.16
   H(+) + H2O + GTP <-> Formamidopyrimidine nucleoside triphosphate  (intracellular)
   Genes: CIY_23320

12. formamidopyrimidine nucleoside triphosphate amidohydrolase, EC 3.5.4.16
   H2O + Formamidopyrimidine nucleoside triphosphate <-> 2 H(+) + formate + triaminopyrimidine triphosphate  (intracellular)
   Genes: CIY_23320

13. 2,5-Diaminopyrimidine nucleoside triphosphate mutase, EC 3.5.4.16
   H(+) + triaminopyrimidine triphosphate <-> 2,5-Diamino-6-(5'-triphosphoryl-3',4'-trihydroxy-2'-oxopentyl)- amino-4-oxopyrimidine  (intracellular)
   Genes: CIY_23320

14. 2-Amino-4-hydroxy-6-(erythro-1,2,3-trihydroxypropyl) dihydropteridine triphosphate hydrolase, EC 3.5.4.16
   H(+) + H2O + 7,8-dihydroneopterin 3'-triphosphate(4-) <-> 2,5-Diamino-6-(5'-triphosphoryl-3',4'-trihydroxy-2'-oxopentyl)- amino-4-oxopyrimidine  (intracellular)
   Genes: CIY_23320

15. 7-carboxy-7-carbaguanine:ammonia ligase (ADP-forming), EC 6.3.4.20
   H(+) + H2O + 7-cyano-7-deazaguanine + ADP + phosphate <-> NH4(+) + ATP + 7-carboxy-7-deazaguanine  (intracellular)
   Genes: CIY_23310

16. 6-carboxy-5,6,7,8-tetrahydropterin ammonia-lyase, EC 4.3.99.3
   H(+) + 6-carboxy-5,6,7,8-tetrahydropterin <-> NH4(+) + 7-carboxy-7-deazaguanine  (intracellular)
   Genes: CIY_23330

17. 2-amino-4-hydroxy-6-(erythro-1,2,3-trihydroxypropyl) dihydropteridine triphosphate lyase, EC 4.2.3.12
   H(+) + triphosphate(4-) + 6-pyruvoyl-5,6,7,8-tetrahydropterin <-> H(+) + 7,8-dihydroneopterin 3'-triphosphate(4-)  (intracellular)
   Genes: CIY_23340

18. 7,8-dihydroneopterin 3'-triphosphate acetaldehyde-lyase (6-carboxy-5,6,7,8-tetrahydropterin and triphosphate-forming), EC 4.1.2.50
   H(+) + H2O + 7,8-dihydroneopterin 3'-triphosphate(4-) <-> 2 H(+) + 6-carboxy-5,6,7,8-tetrahydropterin + triphosphate(4-) + acetaldehyde  (intracellular)
   Genes: CIY_23340

Genes: CIY_01280, CIY_22460, CIY_23320, CIY_23340, CIY_23330, CIY_23310, CIY_23300

Subsystem: Folate biosynthesis